One subsystem of Kluyvera_ascorbata_ATCC_33433 (opencobra/cobratoolbox), a genome-scale metabolic model of Kluyvera ascorbata ATCC 33433: 76 reactions and 46 genes.

reaction | equation | compartment | EC | gene rule | PMID
2,3-Cyclic UMP 3-nucleotidohydrolase | 2,3-cyclic UMP(1-) + H2O => 3-UMP(2-) + H+ | cytosol | - | g.241367.CDS.1189 | -
2,3-Cyclic CMP 3-nucleotidohydrolase | 2,3-Cyclic CMP + H2O => 3-cmp + H+ | cytosol | - | g.241367.CDS.1189 | -
2,3-Cyclic AMP 3-nucleotidohydrolase | 2,3-Cyclic AMP + H2O => 3-AMP(2-) + H+ | cytosol | - | g.241367.CDS.1189 | -
2,3-Cyclic GMP 3-nucleotidohydrolase | 2,3-Cyclic GMP + H2O => 3-GMP + H+ | cytosol | - | g.241367.CDS.1189 | -
deoxycytidine kinase | ATP + Deoxycytidine <=> ADP + dCMP + H+ | cytosol | - | - | -
Cytidylate Kinase (dCMP) | ATP + dCMP <=> ADP + dCDP | cytosol | 2.7.4.13, 2.7.4.14, 2.7.4.25 | g.241367.CDS.1534 | -
Nucleoside-Diphosphate Kinase (ATP:dCDP) | ATP + dCDP <=> ADP + dCTP | cytosol | 2.7.4.6 | g.241367.CDS.850 | -
dCTP deaminase | dCTP + H2O + H+ => dUTP + Ammonium | cytosol | 3.5.4.13 | g.241367.CDS.1910 | -
Nucleoside-Diphosphate Kinase (ATP:dUDP) | ATP + dUDP <=> ADP + dUTP | cytosol | 2.7.4.6 | g.241367.CDS.850 | -
Adenylate Kinase | AMP + ATP <=> 2 ADP | cytosol | 2.7.4.3 | g.241367.CDS.471 | -
Adenylate Cyclase | ATP => 3,5-cyclic AMP(1-) + Diphosphate | cytosol | 4.6.1.1 | (g.241367.CDS.1696 or g.241367.CDS.3269) or (g.241367.CDS.1696 or g.241367.CDS.3269) | -
3, 5-Cyclic-Nucleotide Phosphodiesterase | 3,5-cyclic AMP(1-) + H2O => AMP + H+ | cytosol | 3.1.4.17, 3.1.4.53 | g.241367.CDS.1443 | -
ADPribose Diphosphatase | ADPribose + H2O => AMP + 2 H+ + alpha-D-Ribose 5-phosphate | cytosol | 3.6.1.13 | g.241367.CDS.1198 | -
AMP nucleosidase | AMP + H2O => Adenine + alpha-D-Ribose 5-phosphate | cytosol | 3.2.2.4 | g.241367.CDS.2922 | -
adenine deaminase | Adenine + H2O + H+ => Hypoxanthine + Ammonium | cytosol | 3.5.4.2 | g.241367.CDS.2893 | -
Purine-Nucleoside Phosphorylase (Adenosine) | Adenosine + phosphate <=> Adenine + alpha-D-Ribose 1-phosphate | cytosol | 2.4.2.1 | (g.241367.CDS.2747 or g.241367.CDS.41) or g.241367.CDS.701 | -
Purine-Nucleoside Phosphorylase (Xanthosine) | phosphate + xanthosine <=> alpha-D-Ribose 1-phosphate + Xanthine | cytosol | 2.4.2.-, 2.4.2.1 | (g.241367.CDS.41 or g.241367.CDS.2747) or g.241367.CDS.701 | -
Ap4A hydrolase | P(1),P(4)-bis(5-adenosyl) tetraphosphate(4-) + H2O => 2 ADP + 2 H+ | cytosol | 3.6.1.41 | g.241367.CDS.3420 | -
3, 5-Bisphosphate Nucleotidase | H2O + adenosine 3,5-bismonophosphate(4-) => AMP + phosphate | cytosol | 3.1.3.7, 3.1.3.97 | g.241367.CDS.1279 | -
ATPcytidine 5-Phosphotransferase | ATP + Cytidine => ADP + CMP + H+ | cytosol | 2.7.1.213, 2.7.1.48 | g.241367.CDS.1094 | -
cytidine kinase (GTP) | Cytidine + GTP => CMP + GDP + H+ | cytosol | 2.7.1.213, 2.7.1.48 | g.241367.CDS.1094 | -
Cytidylate Kinase (CMP) | ATP + CMP <=> ADP + CDP | cytosol | 2.7.4.14, 2.7.4.25 | g.241367.CDS.1534 | -
Nucleoside-Diphosphate Kinase (ATP:CDP) | ATP + CDP <=> ADP + CTP | cytosol | 2.7.4.6 | g.241367.CDS.850 | -
dCTP deaminase | CTP + H2O + H+ => Ammonium + UTP | cytosol | 3.5.4.13 | g.241367.CDS.1910 | -
CTP Synthase (NH3) | ATP + Ammonium + UTP => ADP + CTP + 2 H+ + phosphate | cytosol | 6.3.4.2 | (g.241367.CDS.1636 or g.241367.CDS.4053) or g.241367.CDS.323 | -
ribonucleoside-triphosphate reductase (CTP) | CTP + Reduced thioredoxin => dCTP + H2O + Oxidized thioredoxin | cytosol | 1.17.4.2 | g.241367.CDS.1203 | -
UTPcytidine 5-phosphotransferase | Cytidine + UTP => CMP + H+ + UDP | cytosol | - | g.241367.CDS.1094 | -
Nucleoside-Diphosphate Kinase (ATP:UDP) | ATP + UDP <=> ADP + UTP | cytosol | 2.7.4.6 | g.241367.CDS.850 | -
ribonucleoside-triphosphate reductase (UTP) | Reduced thioredoxin + UTP => dUTP + H2O + Oxidized thioredoxin | cytosol | 1.17.4.2 | g.241367.CDS.1203 | -
Ribonucleoside-Diphosphate Reductase (CDP) | CDP + Reduced thioredoxin => dCDP + H2O + Oxidized thioredoxin | cytosol | 1.17.4.1 | g.241367.CDS.1015 or g.241367.CDS.1879 | -
Deoxyuridine Kinase (ATP:Deoxyuridine) | ATP + Deoxyuridine => ADP + dUMP + H+ | cytosol | 2.7.1.145, 2.7.1.21 | g.241367.CDS.3816 | -
Thymidylate Synthase | dUMP + 5,10-Methylenetetrahydrofolate => 7,8-Dihydrofolate + dTMP | cytosol | 2.1.1.45 | g.241367.CDS.1285 | -
DTMP Kinase | ATP + dTMP => ADP + dTDP | cytosol | 2.7.4.12, 2.7.4.13, 2.7.4.9 | g.241367.CDS.2926 | -
Nucleoside-Diphosphate Kinase (ATP:dTDP) | ATP + dTDP <=> ADP + dTTP | cytosol | 2.7.4.6 | g.241367.CDS.850 | -
ATP:dUMP Phosphotransferase | ATP + dUMP <=> ADP + dUDP | cytosol | - | g.241367.CDS.3874 or g.241367.CDS.3465 | -
Deoxyuridine Phosphorylase | Deoxyuridine + phosphate <=> 2-Deoxy-D-ribose 1-phosphate + uracil | cytosol | 2.4.2.1, 2.4.2.2, 2.4.2.3 | g.241367.CDS.41 or g.241367.CDS.2747 | -
guanosine-5-triphosphate,3-diphosphate diphosphatase | Guanosine 3-diphosphate 5-triphosphate + H2O => H+ + phosphate + Guanosine 3,5-bis(diphosphate) | cytosol | 3.6.1.11, 3.6.1.40 | g.241367.CDS.3905 | -
guanosine-3,5-bis(diphosphate) 3-diphosphatase | H2O + Guanosine 3,5-bis(diphosphate) => GDP + Diphosphate | cytosol | 3.1.7.2 | g.241367.CDS.3254 | -
Inosine hydrolase | H2O + Inosine => Hypoxanthine + D-ribose | cytosol | 3.2.2.1, 3.2.2.2, 3.2.2.8 | g.241367.CDS.2572 or g.241367.CDS.2605 | -
Nucleoside-Diphosphate Kinase (ATP:GDP) | ATP + GDP <=> ADP + GTP | cytosol | 2.7.4.6 | g.241367.CDS.850 | -
5-Nucleotidase (dAMP) | dAMP(2-) + H2O => 2-deoxyadenosine + phosphate | cytosol | 3.1.3.5, 3.1.3.89 | g.241367.CDS.1434 or g.241367.CDS.325 | -
Deoxyadenosine Deaminase | 2-deoxyadenosine + H2O + H+ => Deoxyinosine + Ammonium | cytosol | 3.5.4.4 | g.241367.CDS.3299 | -
5-Nucleotidase (AMP) | AMP + H2O => Adenosine + phosphate | cytosol | 3.1.3.5 | g.241367.CDS.325 or g.241367.CDS.1434 | -
Adenosine Kinase | Adenosine + ATP => ADP + AMP + H+ | cytosol | 2.7.1.20, 2.7.1.74 | g.241367.CDS.1342 | -
3, 5-Cyclic-Nucleotide Phosphodiesterase | 3,5-cyclic GMP(1-) + H2O => GMP + H+ | cytosol | 3.1.4.17, 3.1.4.35 | g.241367.CDS.1443 | -
Guanylate Kinase (GMP:ATP) | ATP + GMP <=> ADP + GDP | cytosol | 2.7.4.8 | (g.241367.CDS.3874 or g.241367.CDS.3465) or (g.241367.CDS.3465 or g.241367.CDS.3874) | -
guanylate kinase (GMPdATP) | dATP + GMP <=> dADP + GDP | cytosol | 2.7.4.8 | g.241367.CDS.3465 or g.241367.CDS.3874 | -
Nucleoside-Diphosphate Kinase (ATP:dADP) | ATP + dADP <=> ADP + dATP | cytosol | 2.7.4.6 | g.241367.CDS.850 | -
ATP:AMP Phosphotransferase Ec:2.7.4.11 | ATP + dAMP(2-) <=> ADP + dADP | cytosol | - | g.241367.CDS.471 | -
GMP Reductase | GMP + 2 H+ + NADPH => IMP + NADP+ + Ammonium | cytosol | 1.7.1.7 | g.241367.CDS.1303 | -
Adenylosuccinate Synthase | L-aspartate(1-) + GTP + IMP => N6-(1,2-Dicarboxyethyl)-AMP + GDP + 2 H+ + phosphate | cytosol | 6.3.4.4 | g.241367.CDS.1651 | -
IMP Dehydrogenase | H2O + IMP + NAD+ => H+ + NADH + Xanthosine 5-phosphate | cytosol | 1.1.1.205 | g.241367.CDS.534 | -
GMP Synthase | ATP + L-glutamine + H2O + Xanthosine 5-phosphate => AMP + L-glutamate(1-) + GMP + 2 H+ + Diphosphate | cytosol | 6.3.5.2 | g.241367.CDS.448 | -
5-Nucleotidase (GMP) | GMP + H2O => Guanosine + phosphate | cytosol | 3.1.3.5 | g.241367.CDS.1434 or g.241367.CDS.325 | -
Guanosine ribohydrolase | Guanosine + H2O => Guanine + D-ribose | cytosol | 3.2.2.1, 3.2.2.8 | g.241367.CDS.2605 or g.241367.CDS.2572 | -
guanosine kinase | ATP + Guanosine => ADP + GMP + H+ | cytosol | 2.7.1.73 | g.241367.CDS.357 | -
Guanosine Aminohydrolase | Guanosine + H2O + H+ <=> Ammonium + xanthosine | cytosol | 3.5.4.15 | g.241367.CDS.2704 | -
Xanthosine hydrolase | H2O + xanthosine => D-ribose + Xanthine | cytosol | 3.2.2.1 | g.241367.CDS.2605 or g.241367.CDS.2572 | -
5-Nucleotidase (XMP) | H2O + Xanthosine 5-phosphate => phosphate + xanthosine | cytosol | 3.1.3.5 | g.241367.CDS.1434 or g.241367.CDS.325 | -
Ribonucleoside-Diphosphate Reductase (ADP) | ADP + Reduced thioredoxin => dADP + H2O + Oxidized thioredoxin | cytosol | 1.17.4.1 | g.241367.CDS.1015 or g.241367.CDS.1879 | -
Ribonucleoside-Diphosphate Reductase (GDP) | GDP + Reduced thioredoxin => dGDP + H2O + Oxidized thioredoxin | cytosol | 1.17.4.1 | g.241367.CDS.1015 or g.241367.CDS.1879 | -
Deoxyguanylate Kinase (dGMP:ATP) | ATP + dGMP <=> ADP + dGDP | cytosol | 2.7.4.12, 2.7.4.13, 2.7.4.8 | (g.241367.CDS.3874 or g.241367.CDS.3465) or (g.241367.CDS.3465 or g.241367.CDS.3874) | -
Nucleoside-Diphosphate Kinase (ATP:dGDP) | ATP + dGDP <=> ADP + dGTP | cytosol | 2.7.4.6 | g.241367.CDS.850 | -
Nucleoside triphosphate tripolyhydrolase | dGTP + H2O => Deoxyguanosine + triphosphate(5-) | cytosol | 3.1.5.1 | g.241367.CDS.150 | -
ATP:Deoxyguanosine 5-Phosphotransferase | ATP + Deoxyguanosine => ADP + dGMP + H+ | cytosol | - | - | -
5-Nucleotidase (dGMP) | dGMP + H2O => Deoxyguanosine + phosphate | cytosol | 3.1.3.5, 3.1.3.89 | g.241367.CDS.325 or g.241367.CDS.1434 | -
adenylate kinase (Inorganic triphosphate) | AMP + triphosphate(5-) <=> ADP + Diphosphate | cytosol | 2.7.4.3 | g.241367.CDS.471 | -
Ribonucleoside-Diphosphate Reductase (UDP) | Reduced thioredoxin + UDP => dUDP + H2O + Oxidized thioredoxin | cytosol | 1.17.4.1 | g.241367.CDS.1015 or g.241367.CDS.1879 | -
ribonucleoside-triphosphate reductase (ATP) | ATP + Reduced thioredoxin => dATP + H2O + Oxidized thioredoxin | cytosol | 1.17.4.2 | g.241367.CDS.1203 | -
ribonucleoside-triphosphate reductase (GTP) | GTP + Reduced thioredoxin => dGTP + H2O + Oxidized thioredoxin | cytosol | 1.17.4.2 | g.241367.CDS.1203 | -
Sulfate Adenylyltransferase | ATP + H+ + sulfate => 5-adenylyl sulfate(2-) + Diphosphate | cytosol | 2.7.7.4 | g.241367.CDS.1080 or g.241367.CDS.1470 | -
Adenylyl-Sulfate Kinase | 5-adenylyl sulfate(2-) + ATP => ADP + H+ + Phosphoadenosine phosphosulfate | cytosol | 2.7.1.25 | g.241367.CDS.1263 | -
Thymidine Kinase (ATP:Thymidine) | ATP + Thymidine => ADP + dTMP + H+ | cytosol | 2.7.1.145, 2.7.1.21 | g.241367.CDS.3816 | -
UMP Kinase | ATP + UMP <=> ADP + UDP | cytosol | 2.7.4.14, 2.7.4.22, 2.7.4.4 | g.241367.CDS.471 or (g.241367.CDS.3874 or g.241367.CDS.3465) | -
ITPcytidine 5-phosphotransferase | Cytidine + ITP(3-) => CMP + H+ + IDP(3-) | cytosol | - | g.241367.CDS.1534 | -
Nucleoside-Diphosphate Kinase (ATP:IDP) | ATP + IDP(3-) <=> ADP + ITP(3-) | cytosol | 2.7.4.6 | g.241367.CDS.850 | -

Genes: g.241367.CDS.1189, g.241367.CDS.2893, g.241367.CDS.471, g.241367.CDS.1696, g.241367.CDS.3269, g.241367.CDS.1342, g.241367.CDS.1198, g.241367.CDS.1263, g.241367.CDS.1651, g.241367.CDS.2922, g.241367.CDS.3420, g.241367.CDS.1279, g.241367.CDS.1636, g.241367.CDS.4053, g.241367.CDS.323, g.241367.CDS.1094, g.241367.CDS.1534, g.241367.CDS.3299, g.241367.CDS.1910, g.241367.CDS.3874, g.241367.CDS.3465, g.241367.CDS.2926, g.241367.CDS.3816, g.241367.CDS.41, g.241367.CDS.2747, g.241367.CDS.1303, g.241367.CDS.448, g.241367.CDS.2605, g.241367.CDS.2572, g.241367.CDS.357, g.241367.CDS.3905, g.241367.CDS.534, g.241367.CDS.850, g.241367.CDS.1434, g.241367.CDS.325, g.241367.CDS.150, g.241367.CDS.1443, g.241367.CDS.3254, g.241367.CDS.701, g.241367.CDS.1015, g.241367.CDS.1879, g.241367.CDS.1203, g.241367.CDS.1080, g.241367.CDS.1470, g.241367.CDS.1285, g.241367.CDS.2704

Subsystem: Nucleotide interconversion